One subsystem of PlantCoreMetabolism v2.0.0 (sshameer/Sorghum), a genome-scale metabolic model of an organism or community that the file does not name: 4 reactions.

- CPD1F-130 + 2 Reduced_ferredoxins + OXYGEN-MOLECULE + 2 H+ => H2O + 2 Oxidized_ferredoxins + CPD1F-131 in the plastid. RXN-7978:NIL (EC 1.14.13.90), no gene assigned.
- CPD1F-131 + 2 Reduced_ferredoxins + OXYGEN-MOLECULE + 2 H+ => CPD1F-133 + H2O + 2 Oxidized_ferredoxins in the plastid. RXN-7979:NIL (EC 1.14.13.90), no gene assigned.
- CPD1F-133 + L-Ascorbate => CPD1F-131 + H2O + L-DEHYDRO-ASCORBATE in the plastid. RXN-7984:NIL (EC 1.10.99.3), no gene assigned.
- CPD1F-131 + L-Ascorbate => CPD1F-130 + H2O + L-DEHYDRO-ASCORBATE in the plastid. RXN-7985:NIL (EC 1.10.99.3), no gene assigned.

Subsystem: xanthophyllcycle, antheraxanthinandviolaxanthinbiosynthesis